Organism: Rattus norvegicus
Category: Metabolic

Reactions:
1. NADH + Dihydroxyacetone phosphate + Hydrogen Ion => NAD + Glycerol 3-phosphate; catalyst: Glycerol-3-phosphate dehydrogenase [NAD(+)], cytoplasmic (Gpd1l)
2. Decanoyl-CoA + Glycerol 3-phosphate => Coenzyme A + LPA(10:0/0:0); catalyst: Glycerol-3-phosphate acyltransferase 2, mitochondrial (Gpat2)
3. Transport: LPA(10:0/0:0) [Mitochondrial Outer Membrane] => LPA(10:0/0:0) [Endoplasmic Reticulum Membrane]
4. LPA(10:0/0:0) + Isotridecanoyl-CoA => Coenzyme A + PA(10:0/i-13:0); catalyst: 1-acylglycerol-3-phosphate O-acyltransferase 1
5. Water + PA(10:0/i-13:0) => DG(10:0/i-13:0/0:0) + Phosphate; catalyst: Lipin 2
6. DG(10:0/i-13:0/0:0) + Isononadecanoyl-CoA => Coenzyme A + TG(10:0/i-13:0/i-19:0); catalyst: Diacylglycerol O-acyltransferase (Dgat1)

Linked pathways:
Glycolysis via Dihydroxyacetone phosphate

Proteins:
Glycerol-3-phosphate dehydrogenase [NAD(+)] (Gpd1l, D3ZAP9); Glycerol-3-phosphate acyltransferase 2, mitochondrial (Gpat2, D3ZI76); 1-acylglycerol-3-phosphate O-acyltransferase 1; Lipin 2; Diacylglycerol O-acyltransferase 1 (Dgat1, Q9ERM3)

Metabolites:
Coenzyme A; DG(10:0/i-13:0/0:0); Decanoyl-CoA; Dihydroxyacetone phosphate; Glycerol 3-phosphate; Hydrogen Ion; Isononadecanoyl-CoA; Isotridecanoyl-CoA; LPA(10:0/0:0); NAD; NADH; PA(10:0/i-13:0); Phosphate; TG(10:0/i-13:0/i-19:0); Water

Description:
A triglyceride (TG, triacylglycerol, TAG, or triacylglyceride) is an ester derived from glycerol and three fatty acids. Triglycerides are the main constituents of body fat in humans and other animals, as well as vegetable fat. They are also present in the blood to enable the bidirectional transference of adipose fat and blood glucose from the liver, and are a major component of human skin oils (Wikipedia). De novo biosynthesis of triglycerides is also known as the phosphatidic acid pathway, and it is mainly associated with the liver and adipose tissue. All membrane-localized enzymes are coloured dark green in the image. First, dihydroxyacetone phosphate (or glycerone phosphate) from glycolysis is used by the cytosolic enzyme glycerol-3-phosphate dehydrogenase [NAD(+)] to synthesize sn-glycerol 3-phosphate. Second, the mitochondrial outer membrane enzyme glycerol-3-phosphate acyltransferase esterifies an acyl-group to the sn-1 position of sn-glycerol 3-phosphate to form 1-acyl-sn-glycerol 3-phosphate (lysophosphatidic acid or LPA). The next three steps are localized to the endoplasmic reticulum membrane. The enzyme 1-acyl-sn-glycerol-3-phosphate acyltransferase converts LPA into phosphatidic acid (1,2-diacyl-sn-glycerol 3-phosphate) by esterifying an acyl-group to the sn-2 position of the glycerol backbone. Next, magnesium-dependent phosphatidate phosphatase catalyzes the conversion of phosphatidic acid into diacylglycerol. Last, the enzyme diacylglycerol O-acyltransferase synthesizes triacylglycerol from diacylglycerol and a fatty acyl-CoA.

Pathway: De Novo Triacylglycerol Biosynthesis TG(10:0/i-13:0/i-19:0) (SMP0105154, PW106195)